Folate Metabolism in an organism or community that the file does not name
Subsystem of tarmodel_candida (hongzhonglu/AlphaGEM), a genome-scale metabolic model of an organism or community that the file does not name. It holds 16 reactions and 16 genes.
The model file names no subsystems; reactions are grouped by the subsystem or pathway that their identifiers have in BiGG, VMH, KEGG or MetaCyc, so a group may be only a fragment of its pathway.

1. 5,10-methylenetetrahydrofolate reductase (NADPH) (rhea_19817_c), EC 1.5.1.20
   5,10-methylenetetrahydrofolate + H+ + NADPH → 5-methyltetrahydrofolate + NADP(+)  (cytosol)
   Genes: Q5AEI0 or Q5A5S8
   Evidence: PMID 21623372
   Note: model.S(601,63) curated (PR #222)

2. methylenetetrahydrofolate dehydrogenase (NADP) (rhea_22812_c), EC 1.5.1.5, 3.5.4.9, 6.3.4.3
   5,10-methylenetetrahydrofolate + NADP(+) ⇌ 5,10-methenyl-THF + NADPH  (cytosol)
   Genes: Q59SM8 or A0A1D8PRL4

3. methenyltetrahydrofolate cyclohydrolase (rhea_23700_c), EC 1.5.1.5, 3.5.4.9, 6.3.4.3
   H2O + 5,10-methenyl-THF ⇌ H+ + 10-formyl-THF  (cytosol)
   Genes: Q59SM8 or A0A1D8PRL4

4. 5-formethyltetrahydrofolate cyclo-ligase (rhea_10488_c), EC 6.3.3.2
   ATP + 5-formyltetrahydrofolic acid → phosphate + ADP + 5,10-methenyl-THF  (cytosol)
   Genes: Q59TA8

5. alkaline phosphatase (dihydroneopterin) (r_0188), EC 3.1.3.1, 3.1.3.54, 3.1.7.6
   3 H2O + 7,8-dihydroneopterin 3'-triphosphate → 7,8-dihydroneopterin + 2 H+ + 3 phosphate  (cytosol)
   Genes: Q5APN0 or A0A1D8PEV2
   Note: MetaNetX ID curated (PR #220)

6. dihydrofolate reductase (rhea_15009_m), EC 1.5.1.3
   H+ + dihydrofolic acid + NADPH → THF + NADP(+)  (mitochondrion)
   Genes: Q5A5E0

7. formate-tetrahydrofolate ligase (rhea_20221_m), EC 1.5.1.5, 3.5.4.9, 6.3.4.3
   formate + THF + ATP ⇌ phosphate + ADP + 10-formyl-THF  (mitochondrion)
   Genes: Q59SM8 or A0A1D8PRL4
   Evidence: PMID 10871621, 1916088, 8852837

8. methenyltetrahydrifikate cyclohydrolase (rhea_23700_m), EC 1.5.1.5, 3.5.4.9, 6.3.4.3
   H2O + 5,10-methenyl-THF ⇌ H+ + 10-formyl-THF  (mitochondrion)
   Genes: Q59SM8 or A0A1D8PRL4

9. methylenetetrahydrofolate dehydrogenase (NADP) (rhea_22812_m), EC 1.5.1.5, 3.5.4.9, 6.3.4.3
   5,10-methylenetetrahydrofolate + NADP(+) ⇌ 5,10-methenyl-THF + NADPH  (mitochondrion)
   Genes: Q59SM8 or A0A1D8PRL4
   Evidence: PMID 10871621, 1916088, 8852837

10. tetrahydrofolate aminomethyltransferase (rhea_34767_m), EC 1.4.4.2, 1.8.1.4, 2.1.2.10
   H2O + 5,10-methenyl-THF → H+ + 5-formyltetrahydrofolic acid  (mitochondrion)
   Genes: Q5AKX1 and A0A1D8PPW9 and Q59RQ6 and A0A1D8PE97

11. 5-formethyltetrahydrofolate cyclo-ligase (rhea_10488_m)
   ATP + 5-formyltetrahydrofolic acid → phosphate + ADP + 5,10-methenyl-THF  (mitochondrion)
   Genes: Q59TA8

12. dihydropteroate synthase (rhea_19949_m), EC 2.5.1.15, 2.7.6.3, 4.1.2.25
   4-aminobenzoate + (2-amino-4-hydroxy-7,8-dihydropteridin-6-yl)methyl trihydrogen diphosphate → 7,8-dihydropteroate + diphosphate  (mitochondrion)
   Genes: A0A1D8PN03
   Note: MetaNetX ID curated (PR #220)

13. formate-tetrahydrofolate ligase (rhea_20221_c), EC 1.5.1.5, 3.5.4.9, 6.3.4.3
   formate + THF + ATP → phosphate + ADP + 10-formyl-THF  (cytosol)
   Genes: Q59SM8 or A0A1D8PRL4
   Evidence: PMID 10871621, 1916088, 8852837

14. methylenetetrahydrofolate dehydrogenase (NAD) (rhea_22892_c), EC 1.5.1.15
   5,10-methylenetetrahydrofolate + NAD → 5,10-methenyl-THF + NADH  (cytosol)
   Genes: A0A1D8PM44

15. tetrahydrofolate:L-glutamate gamma-ligase (ADP-forming) (r_1031), EC 6.3.2.17
   THF + L-glutamate + ATP ⇌ H+ + 5,6,7,8-tetrahydrofolyl-L-glutamic acid + phosphate + ADP  (cytosol)
   Genes: A0A1D8PQV5 or A0A1D8PH56
   Evidence: PMID 10799479, 21190580
   Note: MetaNetX ID curated (PR #220)

16. 5-formyltetrahydrofolate:10-formyltetrahydrofolate isomerase (r_1624)
   H2O + ATP + 5-formyltetrahydrofolic acid → H+ + phosphate + ADP + 10-formyl-THF  (cytosol)
   Genes: Q59TA8